bg11-EX_photon_e:5.41-1_b_sunrise_30Context_Model (extrevaro/e-merlin): Transport, Outer Membrane Porin
Organism: an organism or community that the file does not name
18 reactions and 5 genes.
The model file names no subsystems; reactions are grouped by the subsystem or pathway that their identifiers have in BiGG, VMH, KEGG or MetaCyc, so a group may be only a fragment of its pathway.

1. CO2 transport via diffusion (extracellular to periplasm) (CO2tex)
   CO2 [extracellular space] ⇌ CO2 [periplasm]

2. Nitrate transport via diffusion (extracellular to periplasm) (NO3tex)
   Nitrate [extracellular space] ⇌ Nitrate [periplasm]

3. Potassium transport via diffusion (extracellular to periplasm) (Ktex)
   Potassium [extracellular space] ⇌ Potassium [periplasm]

4. Sulfate transport via diffusion (extracellular to periplasm) (SO4tex)
   Sulfate [extracellular space] ⇌ Sulfate [periplasm]
   Genes: SGL_RS15380

5. Phosphate transport via diffusion (extracellular to periplasm) (PItex)
   Phosphate [extracellular space] ⇌ Phosphate [periplasm]

6. Molybdate transport via diffusion (extracellular to periplasm) (MOBDtex)
   Molybdate [extracellular space] ⇌ Molybdate [periplasm]

7. Iron (III) transport via diffusion (extracellular to periplasm) (FE3tex)
   Iron (Fe3+) [extracellular space] ⇌ Iron (Fe3+) [periplasm]

8. Iron (II) transport via diffusion (extracellular to periplasm) (FE2tex)
   Fe2+ [extracellular space] ⇌ Fe2+ [periplasm]
   Genes: SGL_RS05125

9. Sodium transport via diffusion (extracellular to periplasm) (NAtex)
   Sodium [extracellular space] ⇌ Sodium [periplasm]

10. Manganese (Mn+2) transport via diffusion (extracellular to periplasm) (MNtex)
   Manganese [extracellular space] ⇌ Manganese [periplasm]

11. Magnesium (Mg+2) transport via diffusion (extracellular to periplasm) (MG2tex)
   Magnesium [extracellular space] ⇌ Magnesium [periplasm]
   Genes: SGL_RS16275 or SGL_RS16695

12. Oxygen transport via diffusion (extracellular to periplasm) (O2tex)
   O2 [extracellular space] ⇌ O2 [periplasm]

13. H2O transport via diffusion (extracellular to periplasm) (H2Otex)
   H2O [extracellular space] ⇌ H2O [periplasm]

14. Copper (Cu+2) transport via diffusion (extracellular to periplasm) (CU2tex)
   Copper [extracellular space] ⇌ Copper [periplasm]

15. Zinc (Zn+2) transport via diffusion (extracellular to periplasm) (Zn2tex)
   Zinc [extracellular space] ⇌ Zinc [periplasm]

16. Cobalt (Co+2) transport via diffusion (extracellular to periplasm) (COBALT2tex)
   Co2+ [extracellular space] ⇌ Co2+ [periplasm]

17. Calcium (Ca+2) transport via diffusion (extracellular to periplasm) (CA2tex), EC 3.6.3.8
   Calcium [extracellular space] ⇌ Calcium [periplasm]
   Genes: SGL_RS10015

18. Proton transport via diffusion (extracellular to periplasm) (Htex)
   H+ [extracellular space] ⇌ H+ [periplasm]